iSFxv_1172 (pascalaldo/bigg_models_data): Glutamate metabolism
Organism: an organism or community that the file does not name
6 reactions and 10 genes.
The model file names no subsystems; reactions are grouped by the subsystem or pathway that their identifiers have in BiGG, VMH, KEGG or MetaCyc, so a group may be only a fragment of its pathway.

1. glutaminase, EC 1.4.1.13, 1.4.7.1, 3.5.1.2
   L-Glutamine + H2O -> L-Glutamate + Ammonium  (periplasm)
   Genes: SFxv_3233

2. glutamine synthetase, EC 6.3.1.2
   ATP + L-Glutamate + Ammonium -> ADP + L-Glutamine + H+ + Phosphate  (cytosol)
   Genes: SFxv_4296 or SFxv_1475

3. glutaminase, EC 1.4.1.13, 1.4.7.1, 3.5.1.2
   L-Glutamine + H2O -> L-Glutamate + Ammonium  (cytosol)
   Genes: SFxv_1603 or SFxv_0475 or SFxv_1760

4. Glutamate Decarboxylase, EC 4.1.1.15
   L-Glutamate + H+ -> 4-Aminobutanoate + CO2  (cytosol)
   Genes: SFxv_1942

5. glutamate dehydrogenase (NADP), EC 1.4.1.13, 1.4.1.3, 1.4.1.4
   L-Glutamate + H2O + Nicotinamide adenine dinucleotide phosphate <-> 2-Oxoglutarate + H+ + Nicotinamide adenine dinucleotide phosphate - reduced + Ammonium  (cytosol)
   Genes: SFxv_1648

6. glutamate synthase (NADPH), EC 1.4.1.13
   2-Oxoglutarate + L-Glutamine + H+ + Nicotinamide adenine dinucleotide phosphate - reduced -> 2 L-Glutamate + Nicotinamide adenine dinucleotide phosphate  (cytosol)
   Genes: SFxv_3565 and SFxv_3566